# Cardiolipin Biosynthesis CL(18:1(11Z)/18:2(9Z,12Z)/18:2(9Z,12Z)/20:4(5Z,8Z,11Z,14Z)) (SMP0085093, PW086111)

Organism: Caenorhabditis elegans
Category: Metabolite Pathway / Metabolic

## Reactions and transport
1. NADH + Dihydroxyacetone phosphate + Hydrogen Ion => NAD + Glycerol 3-phosphate; catalyst: Glycerol-3-phosphate dehydrogenase [NAD(+)], cytoplasmic (gpdh-2)
2. Glycerol 3-phosphate + cis-Vaccenoyl-CoA => Coenzyme A + LPA(18:1(11Z)/0:0); catalyst: Probable glycerol-3-phosphate acyltransferase, mitochondrial (acl-6)
3. Linoleoyl-CoA + LPA(18:1(11Z)/0:0) => Coenzyme A + PA(18:1(11Z)/18:2(9Z,12Z)); catalyst: Putative 1-acyl-sn-glycerol-3-phosphate acyltransferase acl-1 (acl-1)
4. Transport: PA(18:1(11Z)/18:2(9Z,12Z)) [Mitochondrial Outer Membrane] => PA(18:1(11Z)/18:2(9Z,12Z)) [Mitochondrial Inner Membrane]
5. PA(18:1(11Z)/18:2(9Z,12Z)) + Cytidine triphosphate => CDP-DG(18:1(11Z)/18:2(9Z,12Z)) + Pyrophosphate; catalyst: Phosphatidate cytidylyltransferase (cdgs-1); EC 2.7.7.41
6. CDP-DG(18:1(11Z)/18:2(9Z,12Z)) + Glycerol 3-phosphate => Cytidine monophosphate + PGP(18:1(11Z)/18:2(9Z,12Z)); catalyst: CDP-diacylglycerol--glycerol-3-phosphate 3-phosphatidyltransferase (pgs-1); EC 2.7.8.5
7. PGP(18:1(11Z)/18:2(9Z,12Z)) + Water => PG(18:1(11Z)/18:2(9Z,12Z)) + Phosphate; catalyst: Uncharacterized protein (F13D11.3)
8. CDP-DG(18:2(9Z,12Z)/20:4(5Z,8Z,11Z,14Z)) + PG(18:1(11Z)/18:2(9Z,12Z)) => Cytidine monophosphate + CL(18:1(11Z)/18:2(9Z,12Z)/18:2(9Z,12Z)/20:4(5Z,8Z,11Z,14Z)); catalyst: Probable cardiolipin synthase (CMP-forming) (crls-1)

## Linked pathways
Glycolysis via Dihydroxyacetone phosphate

## Proteins
Probable glycerol-3-phosphate dehydrogenase 2 (gpdh-2, P34517); Probable cardiolipin synthase (CMP-forming) (crls-1, O01916); Uncharacterized protein (F13D11.3, Q19388); CDP-diacylglycerol--glycerol-3-phosphate 3-phosphatidyltransferase (pgs-1, Q9BL79); Phosphatidate cytidylyltransferase (cdgs-1, P53439); Putative 1-acyl-sn-glycerol-3-phosphate acyltransferase acl-1 (acl-1, Q93841); Probable glycerol-3-phosphate acyltransferase, mitochondrial (acl-6, Q22949)

## Metabolites
CDP-DG(18:1(11Z)/18:2(9Z,12Z)); CDP-DG(18:2(9Z,12Z)/20:4(5Z,8Z,11Z,14Z)); CL(18:1(11Z)/18:2(9Z,12Z)/18:2(9Z,12Z)/20:4(5Z,8Z,11Z,14Z)); Coenzyme A; Cytidine monophosphate; Cytidine triphosphate; Dihydroxyacetone phosphate; Glycerol 3-phosphate; Hydrogen Ion; LPA(18:1(11Z)/0:0); Linoleoyl-CoA; NAD; NADH; PA(18:1(11Z)/18:2(9Z,12Z)); PG(18:1(11Z)/18:2(9Z,12Z)); PGP(18:1(11Z)/18:2(9Z,12Z)); Phosphate; Pyrophosphate; Water; cis-Vaccenoyl-CoA

## Summary
Cardiolipin (CL) is an important component of the inner mitochondrial membrane where it constitutes about 20% of the total lipid composition. It is essential for the optimal function of numerous enzymes that are involved in mitochondrial energy metabolism (Wikipedia). Cardiolipin biosynthesis occurs mainly in the mitochondria, but there also exists an alternative synthesis route for CDP-diacylglycerol that takes place in the endoplasmic reticulum. This second route may supplement this pathway. All membrane-localized enzymes are coloured dark green in the image. First, dihydroxyacetone phosphate (or glycerone phosphate) from glycolysis is used by the cytosolic enzyme glycerol-3-phosphate dehydrogenase [NAD(+)] to synthesize sn-glycerol 3-phosphate. Second, the mitochondrial outer membrane enzyme glycerol-3-phosphate acyltransferase esterifies an acyl-group to the sn-1 position of sn-glycerol 3-phosphate to form 1-acyl-sn-glycerol 3-phosphate (lysophosphatidic acid or LPA). Third, the enzyme 1-acyl-sn-glycerol-3-phosphate acyltransferase converts LPA into phosphatidic acid (PA or 1,2-diacyl-sn-glycerol 3-phosphate) by esterifying an acyl-group to the sn-2 position of the glycerol backbone. PA is then transferred to the inner mitochondrial membrane to continue cardiolipin synthesis. Fourth, magnesium-dependent phosphatidate cytidylyltransferase catalyzes the conversion of PA into CDP-diacylglycerol. Fifth, CDP-diacylglycerol--glycerol-3-phosphate 3-phosphatidyltransferase synthesizes phosphatidylglycerophosphate (PGP). Sixth, phosphatidylglycerophosphatase and protein-tyrosine phosphatase dephosphorylates PGP to form phosphatidylglycerol (PG). Last, cardiolipin synthase catalyzes the synthesis of cardiolipin by transferring a phosphatidyl group from a second CDP-diacylglycerol to PG.

## References
PMID 22409430, PMID 28978773, PMID 26121959, PMID 7906398, PMID 9851916, PMID 24449268